262_or_mb1_mdr_rdr_dp_mb2_lib_bz_fix (JorgeAEP/JorgeEspejel_MasterThesis): Purine metabolism
Organism: an organism or community that the file does not name
5 reactions and 2 genes.
The model file names no subsystems; reactions are grouped by the subsystem or pathway that their identifiers have in BiGG, VMH, KEGG or MetaCyc, so a group may be only a fragment of its pathway.

- DGDP + H+ + Phosphoenolpyruvate → DGTP + Pyruvate in the cytosol. DGTP:pyruvate 2-O-phosphotransferase, cytosol (EC 2.7.1.40), encoded by HEJEAJ_02644.
- Allantoate + H2O ⇌ (-)-Ureidoglycolate + Urea in the cytosol. ATAH_1, no gene assigned.
- ATP + Deoxyadenosine → ADP + DAMP + H+ in the cytosol. Deoxyadenosine kinase (EC 2.7.1.145, 2.7.1.74, 2.7.1.76), no gene assigned.
- ATP + Deoxyguanosine → ADP + DGMP + H+ in the cytosol. Deoxyguanosine kinase (EC 2.7.1.113, 2.7.1.145, 2.7.1.74), no gene assigned.
- ATP + IDP ⇌ ADP + ITP in the cytosol. Nucleoside diphosphate kinase  ATPIDP (EC 2.7.4.6), encoded by HEJEAJ_01531.